alpha-Linolenic acid metabolism in Shewanella baltica BA175
Subsystem of Path2Models BMID000000142192, a genome-scale metabolic model of Shewanella baltica BA175. It holds 2 reactions and 1 gene.
The model assigns no subsystems; reactions are grouped by the KEGG pathway of their KEGG reaction, so a group may be only a fragment of its pathway. Arrows are two-way because the pipeline did not curate directions.

- alpha-linolenate + 1-acylglycerophosphocholine <=> a 1,2-diacyl-sn-glycero-3-phosphocholine + H2O in the intracellular. R07859 (EC 3.1.1.4), encoded by Sbal175_0956.
- 2-acylglycerophosphocholine + alpha-linolenate <=> a 1,2-diacyl-sn-glycero-3-phosphocholine + H2O in the intracellular. R07860 (EC 3.1.1.32), encoded by Sbal175_0956.